Pathway: Metabolic pathways - Mesorhizobium ciceri CC1192 (part 3 of 10)
KEGG pathway mcic01100
Organism: Mesorhizobium ciceri CC1192 (Prokaryotes > Bacteria > Alphaproteobacteria > Mesorhizobium)
Projected from a reference pathway through KEGG orthologs, so not all of it need apply to this organism.

Pyrimidine ribonucleotide biosynthesis, UMP => UDP/UTP,CDP/CTP (module M00052, complete in this genome):
(3) UTP <=> CTP. ATP + UTP + Ammonia <=> ADP + Orthophosphate + CTP (R00571, EC 6.3.4.2). Catalysed by CTP synthase: A4R28_07260. Alternatively: ATP + UTP + L-Glutamine + H2O <=> ADP + Orthophosphate + CTP + L-Glutamate (R00573, EC 6.3.4.2). Catalysed by CTP synthase: A4R28_07260.
(4) CTP <=> CDP. ATP + CDP <=> ADP + CTP (R00570, EC 2.7.4.6). Catalysed by nucleoside-diphosphate kinase: ndk.

Glucuronate degradation, glucuronate => pyruvate + glyceraldehyde-3P (module M00061, complete in this genome):
(1) D-Glucuronate <=> D-Fructuronate (R01482, EC 5.3.1.12). Catalysed by glucuronate isomerase: A4R28_22510.
(2) D-Fructuronate <=> D-Mannonate. D-Mannonate + NAD+ <=> D-Fructuronate + NADH + H+ (R02454, EC 1.1.1.57). Catalysed by fructuronate reductase: A4R28_22515.
(3) D-Mannonate <=> 2-Dehydro-3-deoxy-D-gluconate. D-Mannonate <=> 2-Dehydro-3-deoxy-D-gluconate + H2O (R05606, EC 4.2.1.8). Catalysed by mannonate dehydratase: A4R28_29585.
(4) 2-Dehydro-3-deoxy-D-gluconate <=> 2-Dehydro-3-deoxy-6-phospho-D-gluconate. ATP + 2-Dehydro-3-deoxy-D-gluconate <=> ADP + 2-Dehydro-3-deoxy-6-phospho-D-gluconate (R01541, EC 2.7.1.45). Catalysed by 2-dehydro-3-deoxygluconokinase: A4R28_09585.
(5) 2-Dehydro-3-deoxy-6-phospho-D-gluconate <=> Pyruvate + D-Glyceraldehyde 3-phosphate. 2-Dehydro-3-deoxy-6-phospho-D-gluconate <=> D-Glyceraldehyde 3-phosphate + Pyruvate (R05605, EC 4.1.2.14). Catalysed by 2-dehydro-3-deoxyphosphogluconate aldolase / (4S)-4-hydroxy-2-oxoglutarate aldolase: A4R28_17170.

ADP-LDmanHep biosynthesis, sedoheptulose-7P => ADP-LDmanHep (module M00064, complete in this genome):
(1) Sedoheptulose 7-phosphate <=> D-glycero-beta-D-manno-Heptose 7-phosphate (R05645, EC 5.3.1.28). Catalysed by D-sedoheptulose 7-phosphate isomerase: A4R28_15475.
(2) D-glycero-beta-D-manno-Heptose 7-phosphate <=> D-glycero-beta-D-manno-Heptose 1,7-bisphosphate. ATP + D-glycero-beta-D-manno-Heptose 7-phosphate <=> ADP + D-glycero-beta-D-manno-Heptose 1,7-bisphosphate (R05646, EC 2.7.1.167). Catalysed by D-beta-D-heptose 7-phosphate kinase / D-beta-D-heptose 1-phosphate adenosyltransferase: A4R28_15480.
(3) D-glycero-beta-D-manno-Heptose 1,7-bisphosphate <=> D-glycero-beta-D-manno-Heptose 1-phosphate. D-glycero-beta-D-manno-Heptose 1,7-bisphosphate + H2O <=> D-glycero-beta-D-manno-Heptose 1-phosphate + Orthophosphate (R05647, EC 3.1.3.82). Catalysed by D-glycero-D-manno-heptose 1,7-bisphosphate phosphatase: A4R28_15470.
(4) D-glycero-beta-D-manno-Heptose 1-phosphate <=> ADP-D-glycero-beta-D-manno-heptose. ATP + D-glycero-beta-D-manno-Heptose 1-phosphate <=> Diphosphate + ADP-D-glycero-beta-D-manno-heptose (R05644, EC 2.7.7.70). Catalysed by D-beta-D-heptose 7-phosphate kinase / D-beta-D-heptose 1-phosphate adenosyltransferase: A4R28_15480.
(5) ADP-D-glycero-beta-D-manno-heptose <=> ADP-L-glycero-beta-D-manno-heptose (R05176, EC 5.1.3.20). Catalysed by ADP-L-glycero-D-manno-heptose 6-epimerase: A4R28_15500.

Histidine degradation, histidine => N-formiminoglutamate => glutamate (module M00045, complete in this genome):
(1) L-Histidine <=> Urocanate. L-Histidine <=> Urocanate + Ammonia (R01168, EC 4.3.1.3). Catalysed by histidine ammonia-lyase: A4R28_04400, A4R28_09010, A4R28_12545.
(2) Urocanate <=> 4-Imidazolone-5-propanoate. 4-Imidazolone-5-propanoate <=> Urocanate + H2O (R02914, EC 4.2.1.49). Catalysed by urocanate hydratase: A4R28_04410.
(3) 4-Imidazolone-5-propanoate <=> N-Formimino-L-glutamate. 4-Imidazolone-5-propanoate + H2O <=> N-Formimino-L-glutamate (R02288, EC 3.5.2.7). Catalysed by imidazolonepropionase: A4R28_04395.
(4) N-Formimino-L-glutamate <=> N-Formyl-L-glutamate. N-Formimino-L-glutamate + H2O <=> N-Formyl-L-glutamate + Ammonia (R02286, EC 3.5.3.13). Catalysed by formimidoylglutamate deiminase: A4R28_04390.
(5) N-Formyl-L-glutamate <=> L-Glutamate. N-Formyl-L-glutamate + H2O <=> Formate + L-Glutamate (R00525, EC 3.5.1.68). Catalysed by N-formylglutamate deformylase: A4R28_04405.

Pantothenate biosynthesis, valine/L-aspartate => pantothenate (module M00119, complete in this genome):
(1) L-Valine <=> 3-Methyl-2-oxobutanoic acid. Reaction R01214 (A4R28_02535, A4R28_15785), as in step 5 of module M00019.
(2) 3-Methyl-2-oxobutanoic acid <=> 2-Dehydropantoate. 5,10-Methylenetetrahydrofolate + 3-Methyl-2-oxobutanoic acid + H2O <=> Tetrahydrofolate + 2-Dehydropantoate (R01226, EC 2.1.2.11). Catalysed by 3-methyl-2-oxobutanoate hydroxymethyltransferase: A4R28_08855, A4R28_12555, A4R28_20945.
(3) 2-Dehydropantoate <=> (R)-Pantoate. (R)-Pantoate + NADP+ <=> 2-Dehydropantoate + NADPH + H+ (R02472, EC 1.1.1.169). Catalysed by 2-dehydropantoate 2-reductase: A4R28_25130, A4R28_25345.
(4) New starting compound: L-Aspartate <=> beta-Alanine. L-Aspartate <=> beta-Alanine + CO2 (R00489, EC 4.1.1.11). Catalysed by aspartate 1-decarboxylase: A4R28_21760.
(5) (R)-Pantoate + beta-Alanine <=> Pantothenate. ATP + (R)-Pantoate + beta-Alanine <=> AMP + Diphosphate + Pantothenate (R02473, EC 6.3.2.1). Catalysed by pantoate--beta-alanine ligase: A4R28_08860, A4R28_20940.

Coenzyme A biosynthesis, pantothenate => CoA (module M00120, complete in this genome):
(1) Pantothenate <=> D-4'-Phosphopantothenate. ATP + Pantothenate <=> ADP + D-4'-Phosphopantothenate (R03018, EC 2.7.1.33). Catalysed by type I pantothenate kinase: A4R28_26005.
(2) D-4'-Phosphopantothenate <=> (R)-4'-Phosphopantothenoyl-L-cysteine. CTP + D-4'-Phosphopantothenate + L-Cysteine <=> CMP + Diphosphate + (R)-4'-Phosphopantothenoyl-L-cysteine (R04231, EC 6.3.2.5). Catalysed by phosphopantothenoylcysteine decarboxylase / phosphopantothenate---cysteine ligase: A4R28_17785.
(3) (R)-4'-Phosphopantothenoyl-L-cysteine <=> Pantetheine 4'-phosphate. (R)-4'-Phosphopantothenoyl-L-cysteine <=> Pantetheine 4'-phosphate + CO2 (R03269, EC 4.1.1.36). Catalysed by phosphopantothenoylcysteine decarboxylase / phosphopantothenate---cysteine ligase: A4R28_17785.
(4) Pantetheine 4'-phosphate <=> Dephospho-CoA. ATP + Pantetheine 4'-phosphate <=> Diphosphate + Dephospho-CoA (R03035, EC 2.7.7.3). Catalysed by pantetheine-phosphate adenylyltransferase: A4R28_06780.
(5) Dephospho-CoA <=> CoA. ATP + Dephospho-CoA <=> ADP + CoA (R00130, EC 2.7.1.24). Catalysed by dephospho-CoA kinase: A4R28_24080.

Biotin biosynthesis, pimeloyl-ACP/CoA => biotin (module M00123, complete in this genome):
(1) Pimeloyl-[acyl-carrier protein] <=> 8-Amino-7-oxononanoate. Pimeloyl-[acyl-carrier protein] + L-Alanine <=> 8-Amino-7-oxononanoate + Acyl-carrier protein + CO2 (R10124, EC 2.3.1.47). Catalysed by 8-amino-7-oxononanoate synthase: A4R28_20975.
(2) New starting compound: Pimeloyl-CoA <=> 8-Amino-7-oxononanoate. Pimeloyl-CoA + L-Alanine <=> 8-Amino-7-oxononanoate + CoA + CO2 (R03210, EC 2.3.1.47). Catalysed by 8-amino-7-oxononanoate synthase: A4R28_20975.
(3) 8-Amino-7-oxononanoate <=> 7,8-Diaminononanoate. S-Adenosyl-L-methionine + 8-Amino-7-oxononanoate <=> S-Adenosyl-4-methylthio-2-oxobutanoate + 7,8-Diaminononanoate (R03231, EC 2.6.1.62). Catalysed by adenosylmethionine---8-amino-7-oxononanoate aminotransferase: A4R28_20985.
(4) 7,8-Diaminononanoate <=> Dethiobiotin. ATP + 7,8-Diaminononanoate + CO2 <=> ADP + Orthophosphate + Dethiobiotin (R03182, EC 6.3.3.3). Catalysed by dethiobiotin synthetase: A4R28_20980.
(5) Dethiobiotin <=> Biotin. Dethiobiotin + Sulfur donor + 2 S-Adenosyl-L-methionine + 2 e- + 2 H+ <=> Biotin + 2 L-Methionine + 2 5'-Deoxyadenosine (R01078, EC 2.8.1.6). Catalysed by biotin synthase: A4R28_20970.

Galactonate degradation, De Ley-Doudoroff pathway, galactonate => glycerate-3P (module M00552, complete in this genome):
(1) D-Galactonate <=> 2-Dehydro-3-deoxy-D-galactonate. D-Galactonate <=> 2-Dehydro-3-deoxy-D-galactonate + H2O (R03033, EC 4.2.1.6). Catalysed by galactonate dehydratase: A4R28_15635, A4R28_26830.
(2) 2-Dehydro-3-deoxy-D-galactonate <=> 2-Dehydro-3-deoxy-6-phospho-D-galactonate. ATP + 2-Dehydro-3-deoxy-D-galactonate <=> ADP + 2-Dehydro-3-deoxy-6-phospho-D-galactonate (R03387, EC 2.7.1.58). Catalysed by 2-dehydro-3-deoxygalactonokinase: A4R28_24740.
(3) 2-Dehydro-3-deoxy-6-phospho-D-galactonate <=> D-Glyceraldehyde 3-phosphate. 2-Dehydro-3-deoxy-6-phospho-D-galactonate <=> Pyruvate + D-Glyceraldehyde 3-phosphate (R01064, EC 4.1.2.21). Catalysed by 2-dehydro-3-deoxyphosphogalactonate aldolase: A4R28_24745.
(4) D-Glyceraldehyde 3-phosphate <=> 3-Phospho-D-glyceroyl phosphate. Reaction R01061 (gapA), as in step 3 of module M00165.
(5) 3-Phospho-D-glyceroyl phosphate <=> 3-Phospho-D-glycerate. Reaction R01512 (pgk), as in step 2 of module M00165.

Molybdenum cofactor biosynthesis, GTP => molybdenum cofactor (module M00880, complete in this genome):
(1) GTP <=> (8S)-3',8-Cyclo-7,8-dihydroguanosine 5'-triphosphate. GTP + S-Adenosyl-L-methionine + Reduced acceptor <=> (8S)-3',8-Cyclo-7,8-dihydroguanosine 5'-triphosphate + 5'-Deoxyadenosine + L-Methionine + Acceptor (R09394, EC 4.1.99.22). Catalysed by GTP 3',8-cyclase: A4R28_07440.
(2) (8S)-3',8-Cyclo-7,8-dihydroguanosine 5'-triphosphate <=> Precursor Z. (8S)-3',8-Cyclo-7,8-dihydroguanosine 5'-triphosphate + H2O <=> Precursor Z + Diphosphate (R11372, EC 4.6.1.17). Catalysed by cyclic pyranopterin monophosphate synthase: moaC (A4R28_07225).
(3) Precursor Z <=> Molybdopterin. Precursor Z + 2 Thiocarboxy-[sulfur-carrier protein] <=> Molybdopterin + 2 Sulfur-carrier protein (R09395, EC 2.8.1.12). Catalysed by molybdopterin synthase catalytic subunit: A4R28_03510.
(4) Molybdopterin <=> Adenylated molybdopterin. ATP + Molybdopterin <=> Diphosphate + Adenylated molybdopterin (R09726, EC 2.7.7.75). Catalysed by molybdopterin adenylyltransferase: A4R28_01675.
(5) Adenylated molybdopterin <=> Molybdoenzyme molybdenum cofactor. Adenylated molybdopterin + Molybdate <=> Molybdoenzyme molybdenum cofactor + AMP + H2O (R09735, EC 2.10.1.1). Catalysed by molybdopterin molybdotransferase: A4R28_07220.

Adenine ribonucleotide biosynthesis, IMP => ADP,ATP (module M00049, complete in this genome):
(1) IMP <=> N6-(1,2-Dicarboxyethyl)-AMP. GTP + IMP + L-Aspartate <=> GDP + Orthophosphate + N6-(1,2-Dicarboxyethyl)-AMP (R01135, EC 6.3.4.4). Catalysed by adenylosuccinate synthase: A4R28_20135.
(2) N6-(1,2-Dicarboxyethyl)-AMP <=> AMP. N6-(1,2-Dicarboxyethyl)-AMP <=> Fumarate + AMP (R01083, EC 4.3.2.2). Catalysed by adenylosuccinate lyase: A4R28_05330.
(3) AMP <=> ADP. ATP + AMP <=> 2 ADP (R00127, EC 2.7.4.3). Catalysed by adenylate kinase: A4R28_08355.
(4) ADP <=> ATP. ATP + NDP <=> ADP + Nucleoside triphosphate (R00331, EC 2.7.4.6). Catalysed by nucleoside-diphosphate kinase: ndk.

C1-unit interconversion, prokaryotes (module M00140, complete in this genome):
(1) Tetrahydrofolate <=> 5,10-Methylenetetrahydrofolate. Reaction R00945 (glyA), as in step 4 of module M00975.
(2) 5,10-Methylenetetrahydrofolate <=> 5,10-Methenyltetrahydrofolate. 5,10-Methylenetetrahydrofolate + NADP+ <=> 5,10-Methenyltetrahydrofolate + NADPH (R01220, EC 1.5.1.5). Catalysed by methylenetetrahydrofolate dehydrogenase (NADP+) / methenyltetrahydrofolate cyclohydrolase: A4R28_29195, A4R28_29815.
(3) 5,10-Methenyltetrahydrofolate <=> 10-Formyltetrahydrofolate. 5,10-Methenyltetrahydrofolate + H2O <=> 10-Formyltetrahydrofolate + H+ (R01655, EC 3.5.4.9). Catalysed by methylenetetrahydrofolate dehydrogenase (NADP+) / methenyltetrahydrofolate cyclohydrolase: A4R28_29195, A4R28_29815.
(4) 10-Formyltetrahydrofolate <=> Tetrahydrofolate. Tetrahydrofolate + Formate + ATP <=> ADP + Orthophosphate + 10-Formyltetrahydrofolate (R00943, EC 6.3.4.3). Catalysed by formate--tetrahydrofolate ligase: A4R28_16130.

UDP-Glc biosynthesis, Glc => UDP-Glc (module M00549, complete in this genome):
(1) alpha-D-Glucose <=> alpha-D-Glucose 6-phosphate. Reaction R01786 (A4R28_24630, A4R28_01150), as in step 1 of module M00001. Alternatively: Reaction R02189 (A4R28_23125), as in step 1 of module M00001.
(2) alpha-D-Glucose 6-phosphate <=> D-Glucose 1-phosphate. D-Glucose 1-phosphate <=> alpha-D-Glucose 6-phosphate (R00959, EC 5.4.2.2). Catalysed by phosphoglucomutase: A4R28_02380; phosphomannomutase / phosphoglucomutase: A4R28_02450, A4R28_33035.
(3) D-Glucose 1-phosphate <=> UDP-glucose. UTP + D-Glucose 1-phosphate <=> Diphosphate + UDP-glucose (R00289, EC 2.7.7.9). Catalysed by UTP--glucose-1-phosphate uridylyltransferase: A4R28_17260, A4R28_27240.

Glycine cleavage system (module M00621, complete in this genome):
(1) Glycine + Lipoylprotein <=> [Protein]-S8-aminomethyldihydrolipoyllysine + CO2 (R03425, EC 1.4.4.2). Catalysed by glycine cleavage system P protein (glycine dehydrogenase): A4R28_06155.
(2) [Protein]-S8-aminomethyldihydrolipoyllysine + Tetrahydrofolate <=> Dihydrolipoylprotein + 5,10-Methylenetetrahydrofolate + Ammonia (R04125, EC 2.1.2.10). Catalysed by glycine cleavage system T protein (aminomethyltransferase): A4R28_01295, A4R28_01365, A4R28_06165, A4R28_16485, A4R28_24930.
(3) Dihydrolipoylprotein <=> Lipoylprotein. Dihydrolipoylprotein + NAD+ <=> Lipoylprotein + NADH + H+ (R03815, EC 1.8.1.4). Catalysed by dihydrolipoyl dehydrogenase: A4R28_08110, A4R28_23435, A4R28_23985.
(4) From the substrate of step 2: Glycine + Tetrahydrofolate <=> Ammonia + 5,10-Methylenetetrahydrofolate. Glycine + Tetrahydrofolate + NAD+ <=> 5,10-Methylenetetrahydrofolate + Ammonia + CO2 + NADH + H+ (R01221, EC 1.4.1.27). Catalysed by glycine cleavage system P protein (glycine dehydrogenase): A4R28_06155; dihydrolipoyl dehydrogenase: A4R28_08110, A4R28_23435, A4R28_23985; glycine cleavage system T protein (aminomethyltransferase): A4R28_01295, A4R28_01365, A4R28_06165, A4R28_16485, A4R28_24930; glycine cleavage system H protein: A4R28_06160.

Leucine biosynthesis, 2-oxoisovalerate => 2-oxoisocaproate (module M00432, complete in this genome):
(1) 3-Methyl-2-oxobutanoic acid + Acetyl-CoA <=> alpha-Isopropylmalate. alpha-Isopropylmalate + CoA <=> Acetyl-CoA + 3-Methyl-2-oxobutanoic acid + H2O (R01213, EC 2.3.3.13). Catalysed by 2-isopropylmalate synthase: A4R28_03110, A4R28_16245.
(2) alpha-Isopropylmalate => (2R,3S)-3-Isopropylmalate. alpha-Isopropylmalate <=> 2-Isopropylmaleate + H2O (R03968, EC 4.2.1.33). Catalysed by 3-isopropylmalate/(R)-2-methylmalate dehydratase large subunit: A4R28_23370; 3-isopropylmalate/(R)-2-methylmalate dehydratase small subunit: A4R28_23765. Then: (2R,3S)-3-Isopropylmalate <=> 2-Isopropylmaleate + H2O (R04001, EC 4.2.1.33). Catalysed by 3-isopropylmalate/(R)-2-methylmalate dehydratase large subunit: A4R28_23370; 3-isopropylmalate/(R)-2-methylmalate dehydratase small subunit: A4R28_23765.
(3) (2R,3S)-3-Isopropylmalate <=> 4-Methyl-2-oxopentanoate. (2R,3S)-3-Isopropylmalate + NAD+ <=> (2S)-2-Isopropyl-3-oxosuccinate + NADH + H+ (R04426, EC 1.1.1.85). Catalysed by 3-isopropylmalate dehydrogenase: A4R28_00130, A4R28_23745. Then: 4-Methyl-2-oxopentanoate + CO2 <=> (2S)-2-Isopropyl-3-oxosuccinate (R01652). Non-enzymatic.

Fatty acid biosynthesis, initiation (module M00082, complete in this genome):
(1) Acetyl-CoA <=> Malonyl-CoA. ATP + Acetyl-CoA + HCO3- <=> ADP + Orthophosphate + Malonyl-CoA (R00742, EC 6.4.1.2). Catalysed by acetyl-CoA carboxylase, biotin carboxylase subunit: A4R28_00100, A4R28_08830; acetyl-CoA carboxylase carboxyl transferase subunit alpha: A4R28_19190; acetyl-CoA carboxylase carboxyl transferase subunit beta: A4R28_26110; acetyl-CoA carboxylase biotin carboxyl carrier protein: A4R28_00105, A4R28_08825.
(2) Malonyl-CoA <=> Malonyl-[acyl-carrier protein]. Malonyl-CoA + Acyl-carrier protein <=> CoA + Malonyl-[acyl-carrier protein] (R01626, EC 2.3.1.39). Catalysed by [acyl-carrier-protein] S-malonyltransferase: A4R28_03310.
(3) From the substrate of step 1: Acetyl-CoA <=> Acetyl-[acyl-carrier protein]. Reaction R01624. No gene is listed for this step.
(4) Acetyl-[acyl-carrier protein] + Malonyl-[acyl-carrier protein] <=> Acetoacetyl-[acp]. Reaction R04355 (A4R28_28335, A4R28_31175, A4R28_03325, A4R28_09635, A4R28_09640, A4R28_25555), as in step 1 of module M00083.
- Alternative to steps 3-4: Acetyl-CoA + Malonyl-[acyl-carrier protein] <=> Acetoacetyl-[acp]. Acetyl-CoA + Malonyl-[acyl-carrier protein] <=> Acetoacetyl-[acp] + CoA + CO2 (R10707, EC 2.3.1.180). Catalysed by 3-oxoacyl-[acyl-carrier-protein] synthase III: A4R28_04750, A4R28_20990.

dTDP-L-Rha biosynthesis, Glc-1P => dTDP-L-Rha (module M00793, complete in this genome):
(1) D-Glucose 1-phosphate <=> dTDP-glucose. dTTP + D-Glucose 1-phosphate <=> Diphosphate + dTDP-glucose (R02328, EC 2.7.7.24). Catalysed by glucose-1-phosphate thymidylyltransferase: A4R28_02220.
(2) dTDP-glucose <=> dTDP-4-oxo-6-deoxy-D-glucose. dTDP-glucose <=> dTDP-4-oxo-6-deoxy-D-glucose + H2O (R06513, EC 4.2.1.46). Catalysed by dTDP-glucose 4,6-dehydratase: A4R28_02230, A4R28_10020.
(3) dTDP-4-oxo-6-deoxy-D-glucose <=> dTDP-4-dehydro-beta-L-rhamnose (R06514, EC 5.1.3.13). Catalysed by dTDP-4-dehydrorhamnose 3,5-epimerase: A4R28_02225, A4R28_33075.
(4) dTDP-4-dehydro-beta-L-rhamnose <=> dTDP-L-rhamnose. dTDP-L-rhamnose + NADP+ <=> dTDP-4-dehydro-beta-L-rhamnose + NADPH + H+ (R02777, EC 1.1.1.133). Catalysed by dTDP-4-dehydrorhamnose reductase: A4R28_02235.

Glycogen biosynthesis, glucose-1P => glycogen/starch (module M00854, complete in this genome):
(1) D-Glucose 1-phosphate <=> UDP-glucose. Reaction R00289 (A4R28_17260, A4R28_27240), as in step 3 of module M00549.
(2) UDP-glucose <=> Amylose. Reaction R00292. No gene is listed for this step.
(3) From the substrate of step 1: D-Glucose 1-phosphate <=> ADP-glucose. ATP + D-Glucose 1-phosphate <=> Diphosphate + ADP-glucose (R00948, EC 2.7.7.27). Catalysed by glucose-1-phosphate adenylyltransferase: A4R28_02370.
(4) ADP-glucose <=> Amylose. ADP-glucose + Amylose <=> ADP + Amylose (R02421, EC 2.4.1.21). Catalysed by starch synthase: A4R28_02375.
(5) Amylose <=> Starch (R02110, EC 2.4.1.18). Catalysed by 1,4-alpha-glucan branching enzyme: A4R28_02365.

Lipoic acid biosynthesis, plants and bacteria, octanoyl-ACP => dihydrolipoyl-E2/H (module M00881, complete in this genome):
(1) Octanoyl-[acp] <=> [Lipoyl-carrier protein E2]-N6-octanoyl-L-lysine. Octanoyl-[acp] + Lipoyl-carrier protein E2 <=> [Lipoyl-carrier protein E2]-N6-octanoyl-L-lysine + Acyl-carrier protein (R12427, EC 2.3.1.181). Catalysed by lipoyl(octanoyl) transferase: A4R28_10215.
(2) [Lipoyl-carrier protein E2]-N6-octanoyl-L-lysine <=> Enzyme N6-(dihydrolipoyl)lysine. [Lipoyl-carrier protein E2]-N6-octanoyl-L-lysine + [Fe-S] cluster scaffold protein carrying a [4Fe-4S]2+ cluster + 2 S-Adenosyl-L-methionine + 2 Reduced [2Fe-2S] ferredoxin + 8 H+ <=> Enzyme N6-(dihydrolipoyl)lysine + [Fe-S] cluster scaffold protein + 2 Hydrogen sulfide + 4 Fe2+ + 2 L-Methionine + 2 5'-Deoxyadenosine + 2 Oxidized [2Fe-2S] ferredoxin (R12423, EC 2.8.1.8). Catalysed by lipoyl synthase: A4R28_08100.
(3) From the substrate of step 1: Octanoyl-[acp] <=> [Glycine cleavage system H]-N6-octanoyl-L-lysine. Octanoyl-[acp] + Glycine cleavage system H <=> [Glycine cleavage system H]-N6-octanoyl-L-lysine + Acyl-carrier protein (R12428, EC 2.3.1.181). Catalysed by lipoyl(octanoyl) transferase: A4R28_10215.
(4) [Glycine cleavage system H]-N6-octanoyl-L-lysine <=> Dihydrolipoylprotein. [Glycine cleavage system H]-N6-octanoyl-L-lysine + [Fe-S] cluster scaffold protein carrying a [4Fe-4S]2+ cluster + 2 S-Adenosyl-L-methionine + 2 Reduced [2Fe-2S] ferredoxin + 8 H+ <=> Dihydrolipoylprotein + [Fe-S] cluster scaffold protein + 2 Hydrogen sulfide + 4 Fe2+ + 2 L-Methionine + 2 5'-Deoxyadenosine + 2 Oxidized [2Fe-2S] ferredoxin (R12424, EC 2.8.1.8). Catalysed by lipoyl synthase: A4R28_08100.

Guanine ribonucleotide degradation, GMP => Urate (module M00959, complete in this genome):
(1) GMP <=> Guanosine. GMP + H2O <=> Guanosine + Orthophosphate (R01227, EC 3.1.3.5). Catalysed by 5'-nucleotidase: A4R28_32390; 5'/3'-nucleotidase: A4R28_09095, A4R28_19335; 5'-nucleotidase / UDP-sugar diphosphatase: A4R28_17225.
(2) Guanosine <=> Guanine. Guanosine + Orthophosphate <=> Guanine + alpha-D-Ribose 1-phosphate (R02147, EC 2.4.2.1). Catalysed by purine-nucleoside phosphorylase: A4R28_17740; purine-nucleoside phosphorylase: A4R28_06630; purine-nucleoside/S-methyl-5'-thioadenosine phosphorylase / adenosine deaminase: A4R28_15840.
(3) Guanine <=> Xanthine. Guanine + H2O <=> Xanthine + Ammonia (R01676, EC 3.5.4.3). Catalysed by guanine deaminase: A4R28_26550.
(4) Xanthine <=> Urate. Reaction R02103 (A4R28_07730, A4R28_13220, A4R28_13235, A4R28_07735, A4R28_13215, A4R28_13230, A4R28_26515, A4R28_26520, A4R28_07740, A4R28_13210, A4R28_13225), as in step 7 of module M00958.

Ectoine degradation, ectoine => aspartate (module M00919, complete in this genome):
(1) Ectoine <=> N(alpha)-Acetyl-L-2,4-diaminobutyrate. Ectoine + H2O <=> N(alpha)-Acetyl-L-2,4-diaminobutyrate (R09800, EC 3.5.4.44). Catalysed by ectoine hydrolase: A4R28_05060, A4R28_21570, A4R28_29720.
(2) N(alpha)-Acetyl-L-2,4-diaminobutyrate <=> L-2,4-Diaminobutanoate. N(alpha)-Acetyl-L-2,4-diaminobutyrate + H2O <=> L-2,4-Diaminobutanoate + Acetate (R09801, EC 3.5.1.125). Catalysed by N2-acetyl-L-2,4-diaminobutanoate deacetylase: A4R28_21450, A4R28_29725.
(3) L-2,4-Diaminobutanoate <=> L-Aspartate 4-semialdehyde. L-Glutamate + L-Aspartate 4-semialdehyde <=> 2-Oxoglutarate + L-2,4-Diaminobutanoate (R06977, EC 2.6.1.76). Catalysed by diaminobutyrate-2-oxoglutarate transaminase: A4R28_21735, A4R28_21800, A4R28_21810; L-2,4-diaminobutyrate transaminase: A4R28_21385, A4R28_21560, A4R28_29665.
(4) L-Aspartate 4-semialdehyde <=> L-Aspartate. L-Aspartate 4-semialdehyde + NAD+ + H2O <=> L-Aspartate + NADH + H+ (R09805, EC 1.2.1.-). Catalysed by aspartate-semialdehyde dehydrogenase: A4R28_29670.

Serine biosynthesis, glycerate-3P => serine (module M00020, complete in this genome):
(1) 3-Phospho-D-glycerate <=> 3-Phosphonooxypyruvate. 3-Phospho-D-glycerate + NAD+ <=> 3-Phosphonooxypyruvate + NADH + H+ (R01513, EC 1.1.1.95). Catalysed by D-3-phosphoglycerate dehydrogenase / 2-oxoglutarate reductase: A4R28_00670, A4R28_18365, A4R28_20150.
(2) 3-Phosphonooxypyruvate <=> O-Phospho-L-serine. O-Phospho-L-serine + 2-Oxoglutarate <=> 3-Phosphonooxypyruvate + L-Glutamate (R04173, EC 2.6.1.52). Catalysed by phosphoserine aminotransferase: A4R28_20155.
(3) O-Phospho-L-serine <=> L-Serine. O-Phospho-L-serine + H2O <=> L-Serine + Orthophosphate (R00582, EC 3.1.3.3). Catalysed by phosphoserine phosphatase: A4R28_10625.

Proline biosynthesis, glutamate => proline (module M00015, complete in this genome):
(1) L-Glutamate <=> L-Glutamyl 5-phosphate. ATP + L-Glutamate <=> ADP + L-Glutamyl 5-phosphate (R00239, EC 2.7.2.11). Catalysed by glutamate 5-kinase: A4R28_20620.
(2) L-Glutamyl 5-phosphate <=> L-Glutamate 5-semialdehyde. L-Glutamate 5-semialdehyde + Orthophosphate + NADP+ <=> L-Glutamyl 5-phosphate + NADPH + H+ (R03313, EC 1.2.1.41). Catalysed by glutamate-5-semialdehyde dehydrogenase: proA (A4R28_20615).
(3) L-Glutamate 5-semialdehyde <=> (S)-1-Pyrroline-5-carboxylate. L-Glutamate 5-semialdehyde <=> (S)-1-Pyrroline-5-carboxylate + H2O (R03314). Non-enzymatic.
(4) (S)-1-Pyrroline-5-carboxylate <=> L-Proline. L-Proline + NADP+ <=> (S)-1-Pyrroline-5-carboxylate + NADPH + H+ (R01251, EC 1.5.1.2). Catalysed by pyrroline-5-carboxylate reductase: A4R28_29155.

Propanoyl-CoA metabolism, propanoyl-CoA => succinyl-CoA (module M00741, complete in this genome):
(1) Propanoyl-CoA <=> (S)-Methylmalonyl-CoA. ATP + Propanoyl-CoA + HCO3- <=> ADP + Orthophosphate + (S)-Methylmalonyl-CoA (R01859, EC 6.4.1.3). Catalysed by propionyl-CoA carboxylase alpha subunit: A4R28_06215; propionyl-CoA carboxylase beta subunit: A4R28_08255.
(2) (S)-Methylmalonyl-CoA <=> (R)-Methylmalonyl-CoA. (R)-Methylmalonyl-CoA <=> (S)-Methylmalonyl-CoA (R02765, EC 5.1.99.1). Catalysed by methylmalonyl-CoA/ethylmalonyl-CoA epimerase: A4R28_10245.
(3) (R)-Methylmalonyl-CoA <=> Succinyl-CoA (R00833, EC 5.4.99.2). Catalysed by methylmalonyl-CoA mutase: A4R28_02510, A4R28_02515.

Betaine biosynthesis, choline => betaine (module M00555, complete in this genome):
(1) Choline <=> Betaine aldehyde. Choline + Acceptor <=> Betaine aldehyde + Reduced acceptor (R01025, EC 1.1.99.1). Catalysed by choline dehydrogenase: A4R28_02465.
(2) Betaine aldehyde <=> Betaine. Betaine aldehyde + NAD+ + H2O <=> Betaine + NADH + 2 H+ (R02565, EC 1.2.1.8). Catalysed by betaine-aldehyde dehydrogenase: A4R28_02460. Alternatively: Betaine aldehyde + NADP+ + H2O <=> Betaine + NADPH + 2 H+ (R02566, EC 1.2.1.8). Catalysed by betaine-aldehyde dehydrogenase: A4R28_02460.

Assimilatory nitrate reduction, nitrate => ammonia (module M00531, complete in this genome):
(1) Nitrate <=> Nitrite. Nitrite + Acceptor + H2O <=> Nitrate + Reduced acceptor (R00798, EC 1.7.99.-). Catalysed by assimilatory nitrate reductase catalytic subunit: A4R28_14390.
(2) Nitrite <=> Ammonia. Ammonia + 3 NAD+ + 2 H2O <=> Nitrite + 3 NADH + 3 H+ (R00787, EC 1.7.1.4). Catalysed by nitrite reductase [NAD(P)H] small subunit: A4R28_14395; nitrite reductase [NAD(P)H] large subunit: A4R28_14400. Alternatively: Ammonia + 3 NADP+ + 2 H2O <=> Nitrite + 3 NADPH + 3 H+ (R00789, EC 1.7.1.4). Catalysed by nitrite reductase [NAD(P)H] small subunit: A4R28_14395; nitrite reductase [NAD(P)H] large subunit: A4R28_14400.

Phosphatidylcholine (PC) biosynthesis, PE => PC (module M00091, complete in this genome):
(1) Phosphatidylethanolamine <=> Phosphatidyl-N-methylethanolamine. S-Adenosyl-L-methionine + Phosphatidylethanolamine <=> S-Adenosyl-L-homocysteine + Phosphatidyl-N-methylethanolamine (R02056, EC 2.1.1.17). Catalysed by phosphatidylethanolamine/phosphatidyl-N-methylethanolamine N-methyltransferase: A4R28_24790.
(2) Phosphatidyl-N-methylethanolamine <=> Phosphatidyl-N-dimethylethanolamine. S-Adenosyl-L-methionine + Phosphatidyl-N-methylethanolamine <=> S-Adenosyl-L-homocysteine + Phosphatidyl-N-dimethylethanolamine (R03424, EC 2.1.1.71). Catalysed by phosphatidylethanolamine/phosphatidyl-N-methylethanolamine N-methyltransferase: A4R28_24790.
(3) Phosphatidyl-N-dimethylethanolamine <=> Phosphatidylcholine. S-Adenosyl-L-methionine + Phosphatidyl-N-dimethylethanolamine <=> S-Adenosyl-L-homocysteine + Phosphatidylcholine (R01320, EC 2.1.1.71). Catalysed by phosphatidylethanolamine/phosphatidyl-N-methylethanolamine N-methyltransferase: A4R28_24790.

Phosphatidylethanolamine (PE) biosynthesis, PA => PS => PE (module M00093, complete in this genome):
(1) Phosphatidate <=> CDP-diacylglycerol. CTP + Phosphatidate <=> Diphosphate + CDP-diacylglycerol (R01799, EC 2.7.7.41). Catalysed by phosphatidate cytidylyltransferase: A4R28_04010, A4R28_07140.
(2) CDP-diacylglycerol <=> Phosphatidylserine. CDP-diacylglycerol + L-Serine <=> CMP + Phosphatidylserine (R01800, EC 2.7.8.8). Catalysed by CDP-diacylglycerol---serine O-phosphatidyltransferase: A4R28_03180.
(3) Phosphatidylserine <=> Phosphatidylethanolamine. Phosphatidylserine <=> Phosphatidylethanolamine + CO2 (R02055, EC 4.1.1.65). Catalysed by phosphatidylserine decarboxylase: A4R28_03175.

Arginine biosynthesis, ornithine => arginine (module M00844, complete in this genome):
(1) Carbamoyl phosphate + L-Ornithine <=> L-Citrulline. Carbamoyl phosphate + L-Ornithine <=> Orthophosphate + L-Citrulline (R01398, EC 2.1.3.3). Catalysed by ornithine carbamoyltransferase: A4R28_28655.
(2) L-Citrulline + L-Aspartate <=> N-(L-Arginino)succinate. ATP + L-Citrulline + L-Aspartate <=> AMP + Diphosphate + N-(L-Arginino)succinate (R01954, EC 6.3.4.5). Catalysed by argininosuccinate synthase: A4R28_23655.
(3) N-(L-Arginino)succinate <=> L-Arginine + Fumarate. N-(L-Arginino)succinate <=> Fumarate + L-Arginine (R01086, EC 4.3.2.1). Catalysed by argininosuccinate lyase: A4R28_18910.

UDP-Xyl/L-Ara biosynthesis, UDP-Glc => UDP-Xyl => UDP-L-Ala (module M00997, complete in this genome):
(1) UDP-glucose <=> UDP-glucuronate. UDP-glucose + H2O + 2 NAD+ <=> UDP-glucuronate + 2 NADH + 2 H+ (R00286, EC 1.1.1.22). Catalysed by UDPglucose 6-dehydrogenase: A4R28_27190.
(2) UDP-glucuronate <=> UDP-D-xylose. UDP-glucuronate <=> UDP-D-xylose + CO2 (R01384, EC 4.1.1.35). Catalysed by UDP-glucuronate decarboxylase: A4R28_03435, A4R28_08740, A4R28_30060.
(3) UDP-D-xylose <=> UDP-L-arabinose. UDP-L-arabinose <=> UDP-D-xylose (R01473, EC 5.1.3.5). Catalysed by UDP-arabinose 4-epimerase: A4R28_03430.

Cysteine biosynthesis, serine => cysteine (module M00021, complete in this genome):
(1) L-Serine <=> O-Acetyl-L-serine. L-Serine + Acetyl-CoA <=> O-Acetyl-L-serine + CoA (R00586, EC 2.3.1.30). Catalysed by serine O-acetyltransferase: A4R28_08935.
(2) O-Acetyl-L-serine + Hydrogen sulfide <=> L-Cysteine. O-Acetyl-L-serine + Hydrogen sulfide <=> L-Cysteine + Acetate (R00897, EC 2.5.1.47). Catalysed by cysteine synthase: A4R28_08235, A4R28_24535, A4R28_24680.

Polyamine biosynthesis, arginine => ornithine => putrescine (module M00134, complete in this genome):
(1) L-Arginine <=> L-Ornithine. L-Arginine + H2O <=> L-Ornithine + Urea (R00551, EC 3.5.3.1). Catalysed by arginase: A4R28_25990.
(2) L-Ornithine <=> Putrescine. L-Ornithine <=> Putrescine + CO2 (R00670, EC 4.1.1.17). Catalysed by ornithine decarboxylase: A4R28_12015, A4R28_17100.

GABA biosynthesis, eukaryotes, putrescine => GABA (module M00135, complete in this genome):
(1) Putrescine <=> N-Acetylputrescine. Reaction R01156. No gene is listed for this step.
(2) N-Acetylputrescine <=> N4-Acetylaminobutanal. N-Acetylputrescine + H2O + Oxygen <=> N4-Acetylaminobutanal + Ammonia + Hydrogen peroxide (R04025, EC 1.4.3.4). Catalysed by monoamine oxidase: A4R28_19455, A4R28_23670.
(3) N4-Acetylaminobutanal <=> 4-Acetamidobutanoate. N4-Acetylaminobutanal + NAD+ + H2O <=> 4-Acetamidobutanoate + NADH + H+ (R05050, EC 1.2.1.3). Catalysed by aldehyde dehydrogenase (NAD+): A4R28_00140, A4R28_13975, A4R28_24900, A4R28_30780.
(4) 4-Acetamidobutanoate <=> 4-Aminobutanoate. Reaction R01987. No gene is listed for this step.

Cysteine biosynthesis, homocysteine + serine => cysteine (module M00338, complete in this genome):
(1) L-Serine + L-Homocysteine <=> L-Cystathionine. L-Serine + L-Homocysteine <=> L-Cystathionine + H2O (R01290, EC 4.2.1.22). Catalysed by cystathionine beta-synthase: A4R28_24195.
(2) L-Cystathionine <=> L-Cysteine. L-Cystathionine + H2O <=> L-Cysteine + Ammonia + 2-Oxobutanoate (R01001, EC 4.4.1.1). Catalysed by cystathionine gamma-lyase: A4R28_11950, A4R28_24200.

Glutathione biosynthesis, glutamate => glutathione (module M00118, complete in this genome):
(1) L-Glutamate <=> gamma-L-Glutamyl-L-cysteine. ATP + L-Glutamate + L-Cysteine <=> ADP + Orthophosphate + gamma-L-Glutamyl-L-cysteine (R00894, EC 6.3.2.2). Catalysed by glutamate---cysteine ligase: A4R28_29760.
(2) gamma-L-Glutamyl-L-cysteine <=> Glutathione. ATP + gamma-L-Glutamyl-L-cysteine + Glycine <=> ADP + Orthophosphate + Glutathione (R00497, EC 6.3.2.3). Catalysed by glutathione synthase: A4R28_24725.

CAM (Crassulacean acid metabolism), light (module M00169, complete in this genome):
(1) (S)-Malate <=> Pyruvate + CO2. (S)-Malate + NADP+ <=> Pyruvate + CO2 + NADPH + H+ (R00216, EC 1.1.1.40). Catalysed by malate dehydrogenase (oxaloacetate-decarboxylating)(NADP+): A4R28_06475, A4R28_27475.
(2) Pyruvate <=> Phosphoenolpyruvate. ATP + Pyruvate + Orthophosphate <=> AMP + Phosphoenolpyruvate + Diphosphate (R00206, EC 2.7.9.1). Catalysed by pyruvate, orthophosphate dikinase: A4R28_02130.
